Cardiolipin Biosynthesis CL(i-12:0/15:0/i-20:0/21:0) (SMP0232593)

Organism: Homo sapiens
Category: Metabolite Pathway / Metabolic

Reactions among these elements:
1. Dihydroxyacetone phosphate + NADH => Glycerol 3-phosphate + NAD; enzyme: Glycerol-3-phosphate dehydrogenase [NAD(+)], cytoplasmic (GPD1)
2. Isododecanoyl-CoA + Glycerol 3-phosphate => Coenzyme A + LysoPA(i-12:0/0:0); enzyme: Glycerol-3-phosphate acyltransferase (GPAM)

Proteins:
Glycerol-3-phosphate dehydrogenase [NAD(+)], cytoplasmic (GPD1, P21695); 1-Acyl-sn-glycerol-3-phosphate acyltransferase epsilon (AGPAT5, Q9NUQ2); Phosphatidate cytidylyltransferase 2 (CDS2, O95674); CDP-diacylglycerol--glycerol-3-phosphate 3-phosphatidyltransferase, mitochondrial (PGS1, Q32NB8); Phosphatidylglycerophosphatase and protein-tyrosine phosphatase 1 (PTPMT1, Q8WUK0); Cardiolipin synthase (CRLS1, Q9UJA2); Glycerol-3-phosphate acyltransferase

Genes in the diagram:
GPAM

Metabolites:
Coenzyme A; Cytidine monophosphate; Cytidine triphosphate; Dihydroxyacetone phosphate; Glycerol 3-phosphate; Hydrogen Ion; Isododecanoyl-CoA; LysoPA(i-12:0/0:0); NAD; NADH; Pentadecanoyl-CoA; PG(16:0/16:0); Phosphate; Pyrophosphate; Water

Description:
Cardiolipin (CL) is an important component of the inner mitochondrial membrane where it constitutes about 20% of the total lipid composition. It is essential for the optimal function of numerous enzymes that are involved in mitochondrial energy metabolism (Wikipedia). Cardiolipin biosynthesis occurs mainly in the mitochondria, but there also exists an alternative synthesis route for CDP-diacylglycerol that takes place in the endoplasmic reticulum. This second route may supplement this pathway. All membrane-localized enzymes are coloured dark green in the image. First, dihydroxyacetone phosphate (or glycerone phosphate) from glycolysis is used by the cytosolic enzyme glycerol-3-phosphate dehydrogenase [NAD(+)] to synthesize sn-glycerol 3-phosphate. Second, the mitochondrial outer membrane enzyme glycerol-3-phosphate acyltransferase esterifies an acyl-group to the sn-1 position of sn-glycerol 3-phosphate to form 1-acyl-sn-glycerol 3-phosphate (lysophosphatidic acid or LPA). Third, the enzyme 1-acyl-sn-glycerol-3-phosphate acyltransferase converts LPA into phosphatidic acid (PA or 1,2-diacyl-sn-glycerol 3-phosphate) by esterifying an acyl-group to the sn-2 position of the glycerol backbone. PA is then transferred to the inner mitochondrial membrane to continue cardiolipin synthesis. Fourth, magnesium-dependent phosphatidate cytidylyltransferase catalyzes the conversion of PA into CDP-diacylglycerol. Fifth, CDP-diacylglycerol--glycerol-3-phosphate 3-phosphatidyltransferase synthesizes phosphatidylglycerophosphate (PGP). Sixth, phosphatidylglycerophosphatase and protein-tyrosine phosphatase dephosphorylates PGP to form phosphatidylglycerol (PG). Last, cardiolipin synthase catalyzes the synthesis of cardiolipin by transferring a phosphatidyl group from a second CDP-diacylglycerol to PG. It requires a divalent metal cation cofactor.

References:
PMID 16678169, PMID 21173190, PMID 22409430, PMID 18238778, PMID 16460752, PMID 24549054, PMID 7772607, PMID 14702039, PMID 17974005